One subsystem of MegaModel for ASV01125;seqs=10675;samples=14 from 1 members (ModelSEED/MicrobiomeNotebooks), a genome-scale metabolic model of an organism or community that the file does not name: 10 reactions and 10 genes.
The model file names no subsystems; reactions are grouped by the subsystem or pathway that their identifiers have in BiGG, VMH, KEGG or MetaCyc, so a group may be only a fragment of its pathway.

- D-Erythrose 4-phosphate + H2O + Phosphoenolpyruvate → 2-Dehydro-3-deoxy-D-arabino-heptonate 7-phosphate + phosphate in the cytosol. 3-deoxy-D-arabino-heptulosonate 7-phosphate synthetase (EC 4.1.2.15), encoded by unknown genes and CKV72_RS06685.
- 2-Dehydro-3-deoxy-D-arabino-heptonate 7-phosphate → 3-Dehydroquinate + phosphate in the cytosol. 3-dehydroquinate synthase (EC 4.2.3.4), encoded by CKV72_RS06695.
- 3-Dehydroquinate → 3-Dehydroshikimate + H2O in the cytosol. 3-dehydroquinate dehydratase, irreversible (EC 4.2.1.10), encoded by CKV72_RS06585.
- 3-Dehydroshikimate + H+ + NADPH ⇌ Shikimate + NADP+ in the cytosol. shikimate dehydrogenase (EC 1.1.1.25), encoded by CKV72_RS04260.
- ATP + Shikimate → ADP + H+ + Shikimate 5-phosphate in the cytosol. shikimate kinase (EC 2.7.1.71), encoded by CKV72_RS06590.
- Shikimate 5-phosphate + Phosphoenolpyruvate ⇌ 5-O-(1-Carboxyvinyl)-3-phosphoshikimate + phosphate in the cytosol. 3-phosphoshikimate 1-carboxyvinyltransferase (EC 2.5.1.19), encoded by CKV72_RS05990.
- 5-O-(1-Carboxyvinyl)-3-phosphoshikimate → chorismate + phosphate in the cytosol. chorismate synthase (EC 4.2.3.5), encoded by CKV72_RS09025.
- chorismate → Prephenate in the cytosol. chorismate mutase (EC 5.4.99.5), encoded by CKV72_RS05445.
- NAD+ + Prephenate → 3-(4-hydroxyphenyl)pyruvate + CO2 + NADH in the cytosol. prephenate dehydrogenase (EC 1.3.1.12), no gene assigned.
- 2-Oxoglutarate + L-tyrosine ⇌ 3-(4-hydroxyphenyl)pyruvate + L-glutamate in the cytosol. Tyrosine Transaminase (EC 2.6.1.1, 2.6.1.5, 2.6.1.57, 2.6.1.9), encoded by CKV72_RS05340 or CKV72_RS05415.

Genes: CKV72_RS05445, CKV72_RS09025, CKV72_RS06685, CKV72_RS06695, CKV72_RS06585, CKV72_RS05990, CKV72_RS04260, CKV72_RS06590, CKV72_RS05340, CKV72_RS05415

Subsystem: Tyrosine, Tryptophan, and Phenylalanine Metabolism